Histidine metabolism in an organism or community that the file does not name
Subsystem of coreModel_gimme (diCenzo-GC/Tn-Core), a genome-scale metabolic model of an organism or community that the file does not name. It holds 10 reactions and 12 genes.
The model file names no subsystems; reactions are grouped by the subsystem or pathway that their identifiers have in BiGG, VMH, KEGG or MetaCyc, so a group may be only a fragment of its pathway.

reaction | equation | compartment | EC | gene rule | PMID
5-Amino-2-oxopentanoate:2-oxoglutarate aminotransferase | 2-Oxoglutarate + L-histidinol-phosphate ⇌ L-Glutamate + imidazole acetol-phosphate | cytosol | 2.6.1.9 | smc03885 and (smc00710) | -
1-(5-Phospho-D-ribosyl)-ATP:pyrophosphate phosphoribosyl-transferase | ATP + PRPP → PPi + Phosphoribosyl-ATP | cytosol | 2.4.2.17 | smc00917 and smc00918 | -
Phosphoribosyl-ATP pyrophosphohydrolase | H2O + Phosphoribosyl-ATP → PPi + Phosphoribosyl-AMP | cytosol | 3.6.1.31 | smc02568 and smc01004 | -
1-(5-phospho-D-ribosyl)-AMP 1,6-hydrolase | H2O + Phosphoribosyl-AMP ⇌ phosphoribosylformiminoaicar-phosphate | cytosol | 3.5.4.19 | smc02568 and smc01004 | -
N-(5'-Phospho-D-ribosylformimino)-5-amino-1- | phosphoribosylformiminoaicar-phosphate ⇌ phosphoribulosylformimino-AICAR-phosphate | cytosol | 5.3.1.16 | smc02570 | -
Imidazole-glycerol-3-phosphate synthase | L-Glutamine + phosphoribulosylformimino-AICAR-phosphate → H+ + L-Glutamate + AICAR + D-erythro-imidazol-glycerol-phosphate | cytosol | 2.4.2.-, 4.1.3.-, 4.3.2.10 | smc02569 and smc02572 | -
D-erythro-1-(Imidazol-4-yl)glycerol 3-phosphate hydro-lyase | D-erythro-imidazol-glycerol-phosphate → H2O + imidazole acetol-phosphate | cytosol | 4.2.1.19 | smc02574 | -
L-Histidinol-phosphate phosphohydrolase | H2O + L-histidinol-phosphate → H+ + Phosphate + L-Histidinol | cytosol | 3.1.3.15 | smc04042 | -
L-Histidinol:NAD+ oxidoreductase | NAD + L-Histidinol ⇌ H+ + NADH + L-Histidinal | cytosol | 1.1.1.23 | smc02307 | -
L-Histidinal:NAD+ oxidoreductase | H2O + NAD + L-Histidinal → 2 H+ + NADH + L-Histidine | cytosol | 1.1.1.23 | smc02307 | -